One subsystem of all_models_refined (auz107/DS_Lab), a genome-scale metabolic model of Leishmania major: 17 reactions and 13 genes.

1. sphingoid base-phosphate phosphatase (sphinganine 1-phosphatase)
   H2O + Sphinganine 1 phosphate -> Phosphate + Sphinganine  (endoplasmic reticulum)
   Genes: LmjF32.2290

2. dihydrosphingosine N-acyltransferase
   Acyl CoA + Sphinganine -> CoA + Dihydroceramide + H  (endoplasmic reticulum)
   Genes: LmjF31.1780

3. N-Acylsphingosine amidohydrolase
   Dihydroceramide + H2O -> Fatty Acid + Sphinganine  (endoplasmic reticulum)

4. dihydroceramide desaturase
   Dihydroceramide + NADP+ -> Ceramide + H + Nicotinamide adenine dinucleotide phosphate reduced  (endoplasmic reticulum)
   Genes: LmjF26.1670 or LmjF26.1680 or LmjF26.1690 or LmjF26.1700

5. N-Acylsphingosine amidohydrolase (ceramidase)
   Ceramide + H2O -> Fatty Acid + Sphingosine  (endoplasmic reticulum)

6. Acyl-CoA:sphingosine N-acyltransferase
   Acyl CoA + Sphingosine -> Ceramide + CoA + H  (endoplasmic reticulum)
   Genes: LmjF31.1780

7. IPC Synthase
   Ceramide + H + 0.01 phosphatidyl 1D myo inositol L major -> 0.01 1 2 Diacylglycerol L major + Inositol phosphorylceramide  (endoplasmic reticulum)
   Genes: LmjF35.4990

8. Mannose inositol phosphorylceramide synthase
   GDP D mannose + Inositol phosphorylceramide -> GDP + H + mannose inositol phosphorylceramide  (endoplasmic reticulum)

9. mannose-(inositol-P)2-ceramide synthase
   H + mannose inositol phosphorylceramide + 0.01 phosphatidyl 1D myo inositol L major -> 0.01 1 2 Diacylglycerol L major + mannose inositol P 2 ceramide  (endoplasmic reticulum)

10. Sphingosine kinase 2
   ATP + Sphingosine -> ADP + Sphingosine 1 phosphate  (endoplasmic reticulum)
   Genes: LmjF32.2290

11. sphingosine phosphate lyase
   H2O + Sphingosine 1 phosphate -> Ethanolamine phosphate + H + hexadecanoate n C160  (endoplasmic reticulum)
   Genes: LmjF30.2350

12. dihydroceramide desaturase
   Dihydroceramide + FAD -> Ceramide + FADH2  (endoplasmic reticulum)
   Genes: LmjF26.1670 or LmjF26.1680 or LmjF26.1690 or LmjF26.1700

13. sphingoid base-phosphate phosphatase (sphingosine 1-phosphate), EC 3.1.3.4
   H2O + Sphingosine 1 phosphate -> H + Phosphate + Sphingosine  (cytosol)
   Genes: LmjF18.0440 or LmjF19.1350

14. serine C-palmitoyltransferase
   H + Palmitoyl CoA n C160CoA + L Serine -> 3 Dehydrosphinganine + CO2 + CoA  (endoplasmic reticulum)
   Genes: LmjF34.3740 and LmjF35.0320

15. 3-Dehydrosphinganine reductase
   3 Dehydrosphinganine + H + Nicotinamide adenine dinucleotide phosphate reduced -> NADP+ + Sphinganine  (endoplasmic reticulum)
   Genes: LmjF35.0330

16. sphingolipid long chain base kinase (sphinganine), EC 2.7.1.91
   ATP + Sphinganine -> ADP + H + Sphinganine 1 phosphate  (cytosol)
   Genes: LmjF19.1350 or LmjF18.0440

17. sphinganine phosphate lyase
   Sphinganine 1 phosphate -> Ethanolamine phosphate + Hexadecanal  (endoplasmic reticulum)
   Genes: LmjF30.2350

Genes: LmjF35.0330, LmjF31.1780, LmjF26.1670, LmjF26.1680, LmjF26.1690, LmjF26.1700, LmjF35.4990, LmjF32.2290, LmjF18.0440, LmjF19.1350, LmjF34.3740, LmjF35.0320, LmjF30.2350

Subsystem: *Sphingolipid Metabolism